AGORA2 Staphylococcus aureus M1531: Folate metabolism
Organism: Staphylococcus aureus M1531
24 reactions and 18 genes.

1. 4-amino-4-deoxychorismate synthase, EC 2.6.1.85
   chorismate + L-glutamine → 4-amino-4-deoxychorismate + L-glutamate  (cytosol)
   Genes: 1158500.3.553_21.peg or 1158500.3.554_22.peg
   MetaNetX MNXR30623

2. 4-aminobenzoate synthase, EC 4.1.3.38
   4-amino-4-deoxychorismate → 4-Aminobenzoate + H+ + Pyruvate  (cytosol)
   Genes: 1158500.3.554_22.peg or 1158500.3.555.peg
   MetaNetX MNXR467

3. dihydropteroate synthase, EC 2.5.1.15
   2-Amino-4-hydroxy-6-hydroxymethyl-7,8-dihydropteridine + 4-Aminobenzoate → Dihydropteroate + H2O  (cytosol)
   Genes: UEG_RS05815
   MetaNetX MNXR1587

4. dihydrofolate synthase, EC 6.3.2.12
   ATP + Dihydropteroate + L-glutamate → ADP + 7,8-Dihydrofolate + H+ + phosphate  (cytosol)
   Genes: 1158500.3.1430_11_19.peg
   MetaNetX MNXR32670

5. dihydrofolate reductase, EC 1.5.1.3
   7,8-Dihydrofolate + NADP+ ⇌ Folate + NADPH  (cytosol)
   Genes: UEG_RS10020
   MetaNetX MNXR2269

6. Dihydrofolate Reductase, EC 1.5.1.3
   7,8-Dihydrofolate + H+ + NADPH ⇌ NADP+ + 5,6,7,8-Tetrahydrofolate  (cytosol)
   Genes: 1158500.3.1194_12.peg
   Rhea 15012; KEGG R00939; MetaNetX MNXR97401

7. TetrahydrofolateL-glutamate gamma-ligase (ADP-forming), EC 6.3.2.17
   ATP + L-glutamate + 5,6,7,8-Tetrahydrofolate → ADP + H+ + phosphate + Tetrahydrofolyl-[Glu](2)  (cytosol)
   Genes: 1158500.3.1430_11_19.peg
   MetaNetX MNXR82872

8. Formate-Tetrahydrofolate Ligase, EC 6.3.2.17
   ATP + Formate + 5,6,7,8-Tetrahydrofolate → 10-Formyltetrahydrofolate + ADP + phosphate  (cytosol)
   Genes: UEG_RS11480
   MetaNetX MNXR2319

9. Folylpolyglutamate Synthetase (10Fthf), EC 6.3.2.17
   10-Formyltetrahydrofolate + ATP + 4 L-glutamate → 10-formyltetrahydrofolate-[Glu](5) + ADP + 3 H2O + H+ + phosphate  (cytosol)
   Genes: UEG_RS11145 and UEG_RS11145
   MetaNetX MNXR81305

10. Methenyltetrahydrofolate Cyclohydrolase, EC 3.5.4.9
   H2O + 5,10-Methenyltetrahydrofolate ⇌ 10-Formyltetrahydrofolate + H+  (cytosol)
   Genes: UEG_RS11480 or (UEG_RS08225 and UEG_RS08225)
   Rhea 23703; KEGG R01655; MetaNetX MNXR101748

11. dihydropteroate synthase, EC 2.5.1.15
   2-Amino-4-hydroxy-6-hydroxymethyl-7,8-dihydropteridine diphosphate + 4-Aminobenzoate → Dihydropteroate + Diphosphate  (cytosol)
   Genes: 1158500.3.356.peg
   MetaNetX MNXR69004

12. alkaline phosphatase (Dihydroneopterin), EC 3.1.3.1
   7,8-dihydroneopterin 3-triphosphate(4-) + 3 H2O → Dihydroneopterin + 2 H+ + 3 phosphate  (cytosol)
   Genes: UEG_RS15935
   MetaNetX MNXR603

13. dihydroneopterin aldolase, EC 4.1.2.25
   Dihydroneopterin → 2-Amino-4-hydroxy-6-hydroxymethyl-7,8-dihydropteridine + glycolaldehyde  (cytosol)
   Genes: 1158500.3.357_7.peg
   MetaNetX MNXR1567

14. 2-amino-4-hydroxy-6-hydroxymethyldihydropteridine diphosphokinase, EC 2.7.6.3
   2-Amino-4-hydroxy-6-hydroxymethyl-7,8-dihydropteridine + ATP → 2-Amino-4-hydroxy-6-hydroxymethyl-7,8-dihydropteridine diphosphate + AMP + H+  (cytosol)
   Genes: 1158500.3.358.peg
   MetaNetX MNXR55638

15. Meso-diaminopimelate D-dehydrogenase, EC 1.4.1.16
   meso-2,6-Diaminoheptanedioate + H2O + NADP+ ⇌ H+ + L-2-Amino-6-oxopimelate + NADPH + Ammonium  (cytosol)
   Genes: 1158500.3.1169.peg
   MetaNetX MNXR93769

16. Dihydroneopterin triphosphate pyrophosphatase, EC 3.6.1.-
   7,8-dihydroneopterin 3-triphosphate(4-) + H2O → Dihydroneopterin monophosphate + H+ + Diphosphate  (cytosol)
   MetaNetX MNXR1717

17. Dihydroneopterin monophosphate dephosphorylase, EC 3.6.1.-
   Dihydroneopterin monophosphate + H2O → Dihydroneopterin + phosphate  (cytosol)
   MetaNetX MNXR1716

18. 5-Formethyltetrahydrofolate Cyclo-Ligase, EC 6.3.3.2
   5-formyltetrahydrofolate(2-) + ATP → ADP + 5,10-Methenyltetrahydrofolate + phosphate  (cytosol)
   Genes: UEG_RS10605
   Rhea 10491; KEGG R02301; MetaNetX MNXR99668

19. Methylenetetrahydrofolate Dehydrogenase (NADP), EC 1.5.1.5
   5,10-Methylenetetrahydrofolate + NADP+ ⇌ 5,10-Methenyltetrahydrofolate + NADPH  (cytosol)
   Genes: UEG_RS08225 and UEG_RS08225
   Rhea 22815; KEGG R01220; MetaNetX MNXR101749

20. methylenetetrahydrofolate reductase NADPH2, EC 1.5.1.20
   5-Methyltetrahydrofolate + NADP+ ⇌ 2 H+ + 5,10-Methylenetetrahydrofolate + NADPH  (cytosol)
   Genes: UEG_RS05165
   MetaNetX MNXR3645

21. GTP 7, 8-8, 9-Dihydrolase, EC 3.5.4.16
   GTP + H2O → Formamidopyrimidine nucleoside triphosphate  (cytosol)
   Genes: UEG_RS06135
   MetaNetX MNXR2834

22. Formamidopyrimidine Nucleoside Triphosphate 7, 8-8, 9-Dihydrolase, EC 3.5.4.16
   Formamidopyrimidine nucleoside triphosphate + H2O → 2,5-Diaminopyrimidine nucleoside triphosphate + Formate + H+  (cytosol)
   Genes: UEG_RS06135
   MetaNetX MNXR85297

23. GTP 7, 8-8, 9-Dihydrolase, EC 3.5.4.16
   2,5-Diaminopyrimidine nucleoside triphosphate → 2,5-Diamino-6-(5-triphosphoryl-3,4-trihydroxy-2-oxopentyl)- amino-4-oxopyrimidine  (cytosol)
   Genes: UEG_RS06135
   MetaNetX MNXR74388

24. 2-Amino-4-Hydroxy-6- (Erythro-1, 2, 3-Trihydroxypropyl) Dihydropteridine Triphosphate 7, 8-8, 9-Dihydrolase, EC 3.5.4.16
   7,8-dihydroneopterin 3-triphosphate(4-) + H2O → 2,5-Diamino-6-(5-triphosphoryl-3,4-trihydroxy-2-oxopentyl)- amino-4-oxopyrimidine  (cytosol)
   Genes: UEG_RS06135
   MetaNetX MNXR74304

Genes: 1158500.3.554_22.peg, 1158500.3.555.peg, 1158500.3.553_21.peg, UEG_RS15935, 1158500.3.1169.peg, UEG_RS10020, 1158500.3.1194_12.peg, 1158500.3.1430_11_19.peg, 1158500.3.357_7.peg, UEG_RS05815, 1158500.3.356.peg, UEG_RS11145, UEG_RS10605, UEG_RS11480, 1158500.3.358.peg, UEG_RS05165, UEG_RS08225, UEG_RS06135